One subsystem of AGORA2 Salmonella enterica subsp enterica serovar Enteritidis str CDC 2010K 1745, a genome-scale metabolic model of Salmonella enterica subsp enterica serovar Enteritidis str CDC 2010K 1745, version 2.01: 31 reactions and 33 genes.

reaction | equation | compartment | EC | gene rule | PMID
acyl-CoA dehydrogenase (Isobutiryl-CoA) | 2 isobutyryl-CoA(4-) + O2 -> 2 2-Methylprop-2-enoyl-CoA + 2 Water | cytosol | 1.3.8.1 | SEEE1745_RS30235 | -
2-Methylpropanoyl-coa[c]:(acceptor) 2,3-oxidoreductase | Flavin adenine dinucleotide oxidized + isobutyryl-CoA(4-) <-> 2-Methylprop-2-enoyl-CoA + Flavin adenine dinucleotide reduced | cytosol | 1.3.8.1, 1.3.8.7, 1.3.99.12 | SEEE1745_RS39625 | -
dihydroxy-acid dehydratase (2,3-dihydroxy-3-methylbutanoate) | (R)-2,3-Dihydroxy-3-methylbutanoate -> 3-methyl-2-oxobutanoate + Water | cytosol | 4.2.1.9 | 886727.3.146.peg or 886727.3.3119.peg | -
3-methyl-2-oxobutanoate synthase | 3-Carboxy-3-hydroxy-4-methylpentanoate + Coenzyme A + proton <-> 3-methyl-2-oxobutanoate + Acetyl-CoA + Water | cytosol | 2.3.3.13, 4.1.3.12 | 886727.3.840.peg | -
Valine Transaminase | 2-Oxoglutarate + L-valine <-> 3-methyl-2-oxobutanoate + L-glutamate | cytosol | 2.6.1.42, 2.6.1.6 | 886727.3.145_18.peg | -
Valine-pyruvate aminotransferase, reversible | Pyruvate + L-valine <-> 3-methyl-2-oxobutanoate + L-alanine | cytosol | 2.6.1.66 | 886727.3.2971.peg | -
Isoleucine Transaminase | 2-Oxoglutarate + L-isoleucine <-> 3-methyl-2-oxopentanoate + L-glutamate | cytosol | 2.6.1.42 | 886727.3.145_18.peg | -
2-oxoisovalerate dehydrogenase (acylating; 3-methyl-2-oxopentanoate) | 3-methyl-2-oxopentanoate + Coenzyme A + Nicotinamide adenine dinucleotide -> 2-methylbutanoyl-CoA(4-) + Carbon dioxide + Nicotinamide adenine dinucleotide - reduced | cytosol | 1.2.1.25 | - | -
(S)-2-methylbutanoyl-coa[c]:acceptor 2,3-oxidoreductase | 2-methylbutanoyl-CoA(4-) + Flavin adenine dinucleotide oxidized <-> 2-methylcrotonoyl-CoA(4-) + Flavin adenine dinucleotide reduced | cytosol | 1.3.8.1, 1.3.8.7, 1.3.99.12 | SEEE1745_RS39625 | -
(S)-2-methylbutanoyl-CoA:oxygen 2,3-oxidoreductase | 2 2-methylbutanoyl-CoA(4-) + O2 -> 2 2-methylcrotonoyl-CoA(4-) + 2 Water | cytosol | 1.3.8.1 | SEEE1745_RS30235 | -
Leucine Transaminase | 2-Oxoglutarate + L-leucine <-> 4-methyl-2-oxopentanoate + L-glutamate | cytosol | 2.6.1.42, 2.6.1.6, 2.6.1.67 | 886727.3.145_18.peg | -
2-oxoisovalerate dehydrogenase (acylating; 4-methyl-2-oxopentaoate) | 4-methyl-2-oxopentanoate + Coenzyme A + Nicotinamide adenine dinucleotide <-> Carbon dioxide + Isovaleryl-CoA + Nicotinamide adenine dinucleotide - reduced | cytosol | 1.2.1.25 | - | -
3 hydroxyisobutyrate dehydrogenase | 3-hydroxy-2-methylpropanoate + Nicotinamide adenine dinucleotide -> 2-methyl-3-oxopropanoate + proton + Nicotinamide adenine dinucleotide - reduced | cytosol | 1.1.1.31 | SEEE1745_RS42625 or SEEE1745_RS25200 | -
(2R,3S)-3-methylmalate:NAD+ oxidoreductase | D-erythro-3-Methylmalate + Nicotinamide adenine dinucleotide -> 2-Oxobutanoate + Carbon dioxide + Nicotinamide adenine dinucleotide - reduced | cytosol | - | 886727.3.839.peg | -
(S)-2-Aceto-2-hydroxybutanoate pyruvate-lyase (carboxylating) | 2-Oxobutanoate + Hydroxy ethyl Thiamin diphosphate <-> (S)-2-Aceto-2-hydroxybutanoate + Thiamine diphosphate | cytosol | 2.2.1.6 | 886727.3.143_6.peg or 886727.3.144_7.peg or 886727.3.760_7.peg or 886727.3.761_6.peg or 886727.3.843_6.peg or 886727.3.844_7.peg | -
(S)-2-Aceto-2-hydroxybutanoate isomerase | (S)-2-Aceto-2-hydroxybutanoate <-> (R)-3-Hydroxy-3-methyl-2-oxopentanoate | cytosol | 1.1.1.86, 5.4.99.3 | SEEE1745_RS24855 | -
(R)-2,3-Dihydroxy-3-methylpentanoate:NADP+ oxidoreductase | (R)-2,3-Dihydroxy-3-methylpentanoate + Nicotinamide adenine dinucleotide phosphate <-> (R)-3-Hydroxy-3-methyl-2-oxopentanoate + proton + Nicotinamide adenine dinucleotide phosphate - reduced | cytosol | 1.1.1.86 | SEEE1745_RS24855 | -
ketol-acid reductoisomerase (2-Acetolactate) | (S)-2-Aceto-2-hydroxybutanoate + proton + Nicotinamide adenine dinucleotide phosphate - reduced <-> (R)-2,3-Dihydroxy-3-methylpentanoate + Nicotinamide adenine dinucleotide phosphate | cytosol | 1.1.1.86 | 886727.3.151.peg | -
Dihydroxy-acid dehydratase (2,3-dihydroxy-3-methylpentanoate) | (R)-2,3-Dihydroxy-3-methylpentanoate -> 3-methyl-2-oxopentanoate + Water | cytosol | 4.2.1.9 | 886727.3.146.peg or 886727.3.3119.peg | -
pyruvatethiamin diphosphate acetaldehydetransferase | proton + Pyruvate + Thiamine diphosphate -> Carbon dioxide + Hydroxy ethyl Thiamin diphosphate | cytosol | 2.2.1.6 | SEEE1745_RS42730 or ((SEEE1745_RS24815 or SEEE1745_RS28035 or SEEE1745_RS27670) and (SEEE1745_RS24820 or SEEE1745_RS28040 or SEEE1745_RS27665)) or SEEE1745_RS28225 | -
2-Acetolactate pyruvate-lyase (carboxylating) | (S)-2-Acetolactate + Thiamine diphosphate <-> Hydroxy ethyl Thiamin diphosphate + Pyruvate | cytosol | 2.2.1.6 | 886727.3.143_6.peg or 886727.3.144_7.peg or 886727.3.760_7.peg or 886727.3.761_6.peg or 886727.3.843_6.peg or 886727.3.844_7.peg | -
Lipoamide synthase | S-Acetyldihydrolipoamide + Thiamine diphosphate -> Hydroxy ethyl Thiamin diphosphate + lipoamide | cytosol | 1.2.4.1 | SEEE1745_RS28225 | -
3-isopropylmalate dehydrogenase (EC 1.1.1.85) | 3-Carboxy-2-hydroxy-4-methylpentanoate + Nicotinamide adenine dinucleotide <-> 3-Carboxy-4-methyl-2-oxopentanoate + proton + Nicotinamide adenine dinucleotide - reduced | cytosol | 1.1.1.85 | 886727.3.839.peg | -
2-Oxo-4-methyl-3-carboxypentanoate decarboxylation | 3-Carboxy-4-methyl-2-oxopentanoate + proton -> 4-methyl-2-oxopentanoate + Carbon dioxide | cytosol | 1.1.1.85 | - | -
3-isopropylmalate dehydratase | 3-Carboxy-2-hydroxy-4-methylpentanoate <-> 2-Isopropylmaleate + Water | cytosol | 4.2.1.33 | 886727.3.1335_15.peg or 886727.3.1336_16.peg or 886727.3.837_16.peg or 886727.3.838_15.peg | -
2-isopropylmalate hydratase | 2-Isopropylmaleate + Water <-> 3-Carboxy-3-hydroxy-4-methylpentanoate | cytosol | 4.2.1.33 | 886727.3.1335_15.peg or 886727.3.1336_16.peg or 886727.3.837_16.peg or 886727.3.838_15.peg | -
ketol-acid reductoisomerase (2,3-dihydroxy-3-methylbutanoate) | (R)-2,3-Dihydroxy-3-methylbutanoate + Nicotinamide adenine dinucleotide phosphate <-> (S)-2-Acetolactate + proton + Nicotinamide adenine dinucleotide phosphate - reduced | cytosol | 1.1.1.86 | 886727.3.151.peg | -
(S)-2-Acetolactate isomerase | (S)-2-Acetolactate <-> 2-Oxo-3-hydroxyisovalerate | cytosol | 5.4.99.3, 1.1.1.86 | 886727.3.151.peg | -
ketol-acid reductoisomerase (2,3-dihydroxy-3-methylbutanoate) | (R)-2,3-Dihydroxy-3-methylbutanoate + Nicotinamide adenine dinucleotide phosphate <-> 2-Oxo-3-hydroxyisovalerate + proton + Nicotinamide adenine dinucleotide phosphate - reduced | cytosol | 1.1.1.86 | 886727.3.151.peg | -
2-Methylacetyl-CoA thiolase | 2-methylacetoacetyl-CoA(4-) + Coenzyme A -> Acetyl-CoA + Propanoyl-CoA | cytosol | 2.3.1.16 | SEEE1745_RS25195 or SEEE1745_RS42630 | -
methylmalonate-semialdehyde dehydrogenase (propanol) | Coenzyme A + Nicotinamide adenine dinucleotide + Propanal -> proton + Nicotinamide adenine dinucleotide - reduced + Propanoyl-CoA | cytosol | 1.2.1.27 | SEEE1745_RS29620 | -

Subsystem: Valine, leucine, and isoleucine metabolism